AGORA2 Escherichia coli 99 1805: genome-scale metabolic model of Escherichia coli 99 1805 (version 2.01)
AGORA2 reconstructs the metabolism of human-associated microbes: drafts from KBase/ModelSEED refined with the DEMETER pipeline (Heinken et al. 2023, PMID 36658342).

The model has 3585 reactions, 3134 metabolites and 1387 genes. Metabolites by compartment: cytosol 2022, extracellular space 556, periplasm 556.

Subsystems (reactions, genes):
- Transport, periplasmatic: 1142, 0
- Exchange/demand reaction: 576, 119
- Glycerophospholipid metabolism: 205, 76
- Drug metabolism: 184, 5
- Fatty acid synthesis: 132, 14
- Nucleotide interconversion: 86, 73
- Arginine and proline metabolism: 45, 72
- Cell wall biosynthesis: 39, 37
- Glycolysis/gluconeogenesis: 38, 62
- Reactions with no subsystem: 38, 20
- Xenobiotics metabolism: 36, 45
- Pyruvate metabolism: 35, 68
- Phenylalanine metabolism: 33, 37
- Fructose and mannose metabolism: 33, 55
- Valine, leucine, and isoleucine metabolism: 32, 37
- Lipopolysaccharide biosynthesis: 31, 31
- Methionine and cysteine metabolism: 30, 40
- Folate metabolism: 29, 32
- Ubiquinone and other terpenoid-quinone biosynthesis: 28, 18
- Pentose phosphate pathway: 27, 35
- Pentose and glucuronate interconversions: 27, 43
- Starch and sucrose metabolism: 27, 28
- Citric acid cycle: 24, 37
- Flavonoid, isoflavonoid, and polyphenol metabolism: 24, 21
- Pyrimidine synthesis: 23, 22
- Lysine metabolism: 21, 22
- Fatty acid oxidation: 21, 24
- Vitamin B12 metabolism: 21, 16
- Glycine, serine, alanine, and threonine metabolism: 21, 32
- NAD metabolism: 20, 26
- Terpenoid backbone biosynthesis: 20, 17
- Biotin metabolism: 19, 13
- Tryptophan metabolism: 18, 27
- Aminosugar metabolism: 18, 30
- Peptide metabolism: 18, 11
- Propanoate metabolism: 17, 30
- Histidine metabolism: 17, 21
- Pyrimidine catabolism: 16, 18
- Glyoxylate and dicarboxylate metabolism: 16, 36
- Purine catabolism: 16, 21
- Miscellaneous: 16, 31
- Vitamin B6 metabolism: 15, 22
- Vitamin B2 metabolism: 15, 20
- Thiamine metabolism: 15, 22
- Galactose metabolism: 15, 21
- Alanine and aspartate metabolism: 14, 19
- CoA synthesis: 13, 12
- Purine synthesis: 13, 13
- Sphingolipid metabolism: 13, 8
- Glutathione metabolism: 12, 24
- Glutamate metabolism: 12, 21
- Sulfur metabolism: 12, 21
- Inositol phosphate metabolism: 11, 10
- Tyrosine metabolism: 9, 19
- Urea cycle: 9, 19
- Heme synthesis: 9, 11
- Ascorbate and aldarate metabolism: 8, 12
- Butanoate metabolism: 8, 7
- Beta-alanine metabolism: 8, 18
- N-glycan degradation: 8, 9
- Nitrogen metabolism: 7, 6
- Bile acid metabolism: 6, 2
- Plant polysaccharide degradation: 6, 5
- Nucleotide sugar metabolism: 6, 11
- Others: 6, 8
- Methane metabolism: 5, 6
- Cholesterol metabolism: 5, 6
- O-glycan degradation: 5, 3
- Naphthalene degradation: 5, 5
- Unassigned: 5, 9
- Aminobenzoate degradation: 4, 7
- Nucleotide salvage pathway: 4, 6
- Phenylpropanoid biosynthesis: 4, 2
- Squalene and cholesterol synthesis: 4, 7
- Geraniol degradation: 4, 8
- Vitamin A metabolism: 4, 9
- Zeatin biosynthesis: 3, 3
- Fluorobenzoate degradation: 3, 1
- Benzoate degradation: 3, 2
- Tetrahydrobiopterin metabolism: 3, 2
- Primary amine metabolism: 3, 4
- Fatty acid biosynthesis: 3, 2
- Taurine and hypotaurine metabolism: 3, 7
- ROS detoxification: 3, 12
- Polycyclic aromatic hydrocarbon degradation: 2, 3
- Toluene degradation: 2, 3
- Atrazine degradation: 2, 2
- Oxidative phosphorylation: 2, 3
- Steroid metabolism: 2, 4
- Biosynthesis of siderophore group nonribosomal peptides: 2, 3
- Polyketide sugar unit biosynthesis: 2, 2
- Nicotine degradation: 2, 2
- Diterpenoid biosynthesis: 2, 1
- tRNA Charging: 2, 3
- Bile acid synthesis: 2, 7
- Histone phosphorylation: 2, 5
- Limonene and pinene degradation: 2, 2
- CoA catabolism: 2, 3
- Isoquinoline alkaloid biosynthesis: 2, 2
- Selenoamino acid metabolism: 2, 4
- Carbon fixation pathways in prokaryotes: 1, 4
- Glycine, serine and threonine metabolism: 1, 1
- Transport, extracellular: 1, 0
- C5-branched dibasic acid metabolism: 1, 2
- Heparan sulfate degradation: 1, 2
- Glycosphingolipid metabolism: 1, 2
- Arachidonic acid metabolism: 1, 2
- D-Arginine and D-ornithine metabolism: 1, 2
- Cyanoamino acid metabolism: 1, 2
- Lipoate metabolism: 1, 1
- Carbon fixation in photosynthetic organisms: 1, 1